One subsystem of mgen (cdanielmachado/carveme), a genome-scale metabolic model of Mycoplasmoides genitalium G37: 4 reactions and 3 genes.
The model file names no subsystems; reactions are grouped by the subsystem or pathway that their identifiers have in BiGG, VMH, KEGG or MetaCyc, so a group may be only a fragment of its pathway.

- Cytosine + Alpha-D-Ribose 1-phosphate ⇌ Cytidine + Phosphate in the cytosol. Pyrimidine-nucleoside phosphorylase (cytosine) (EC 2.4.2.2), encoded by MG051.
- Cytidine + ITP → CMP + H+ + IDP in the cytosol. ITP:cytidine 5'-phosphotransferase (EC 2.7.1.48), encoded by MG382.
- H+ + IDP + Phosphoenolpyruvate → ITP + Pyruvate in the cytosol. Pyruvate kinase(5) (EC 2.7.1.40), encoded by MG216.
- ITP + Uridine → H+ + IDP + UMP in the cytosol. Uridine kinase (ITP:Uridine) (EC 2.7.1.48), encoded by MG382.

Subsystem: Pyrimidine metabolism